Pathway: Base excision repair - Acinetobacter baumannii AC29
KEGG pathway abw03410
Organism: Acinetobacter baumannii AC29 (Prokaryotes > Bacteria > other Gammaproteobacteria > Acinetobacter)
Genes are placed on KEGG's reference pathway by orthology. The organism may not use every step.
Class: Genetic Information Processing > Replication and repair

Base excision repair (BER) is the predominant DNA damage repair pathway for the processing of small base lesions, derived from oxidation and alkylation damages. BER is normally defined as DNA repair initiated by lesion-specific DNA glycosylases and completed by either of the two sub-pathways: short-patch BER where only one nucleotide is replaced and long-patch BER where 2-13 nucleotides are replaced. Each sub-pathway of BER relies on the formation of protein complexes that assemble at the site of the DNA lesion and facilitate repair in a coordinated fashion. This process of complex formation appears to provide an increase in specificity and efficiency to the BER pathway, thereby facilitating the maintenance of genome integrity by preventing the accumulation of highly toxic repair intermediates.

## Genes
* BL01_14190: endonuclease III [K10773; EC 3.2.2.-, 4.2.99.18]
* BL01_12280: uracil-DNA glycosylase [K03648; EC 3.2.2.27]
* BL01_06755: adenine glycosylase [K03575; EC 3.2.2.31]
* BL01_10465: DNA-3-methyladenine glycosylase [K03652; EC 3.2.2.21]
* BL01_10470: 5-hydroxymethyluracil DNA glycosylase [K10563; EC 3.2.2.23, 4.2.99.18]
* BL01_06740: DNA-3-methyladenine glycosidase [K01246; EC 3.2.2.20]
* BL01_07205: DNA-(apurinic or apyrimidinic site) lyase [K01142; EC 3.1.11.2]
* BL01_16495: DNA polymerase I [K02335; EC 2.7.7.7]
* BL01_07325: recombinase RecJ [K07462; EC 3.1.-.-]
* ligA (BL01_07700): NAD-dependent DNA ligase LigA [K01972; EC 6.5.1.2]
